EMBL GEMs Pseudomonas stutzeri 28a24: Pyruvate metabolism
Organism: Pseudomonas stutzeri 28a24
11 reactions and 16 genes.
The model file names no subsystems; reactions are grouped by the subsystem or pathway that their identifiers have in BiGG, VMH, KEGG or MetaCyc, so a group may be only a fragment of its pathway.

1. Acetate kinase (ACKr), EC 2.7.2.15
   Acetate + ATP <=> Acetyl phosphate + ADP  (cytosol)
   Genes: WP_025240651.1

2. Phosphotransacetylase (PTAr), EC 2.3.1.8
   Acetyl-CoA + Phosphate <=> Acetyl phosphate + CoA  (cytosol)
   Genes: WP_025240650.1

3. Acetyl-CoA synthetase (ACS), EC 6.2.1.1
   Acetate + ATP + CoA => Acetyl-CoA + AMP + Diphosphate  (cytosol)
   Genes: WP_025242315.1

4. Succinyl-CoA:acetate CoA transferase (SUCOAACTr), EC 2.8.3.18
   Acetate + Succinyl-CoA <=> Acetyl-CoA + Succinate  (cytosol)
   Genes: WP_025241075.1

5. Aldose reductase (acetol) (ALR3)
   Acetol + H+ + NADPH => (S)-Propane-1,2-diol + NADP+  (cytosol)

6. D-Lactaldehyde NAD+ oxidoreductase (glutathione-formylating) (LALDO)
   Reduced glutathione + D-Lactaldehyde + NAD+ <=> H+ + (R)-S-Lactoylglutathione + NADH  (cytosol)
   Genes: WP_025239897.1 or WP_025240943.1

7. D-lactate dehydrogenase (LDH_D), EC 1.1.1.28
   D-Lactate + NAD+ <=> H+ + NADH + Pyruvate  (cytosol)
   Genes: WP_025241089.1

8. Pyruvate flavodoxin oxidoreductase (PFOR), EC 1.2.7.-, 1.2.7.1
   CoA + H+ + Pyruvate + Flavodoxin (oxidized) - obsolete => Acetyl-CoA + CO2 + Flavodoxin (reduced) - obsolete  (cytosol)
   Genes: (WP_025240445.1 and WP_025242514.1) or (WP_025240756.1 and WP_025242514.1)

9. Oxaloacetate decarboxylase (OAADC), EC 4.1.1.3
   H+ + Oxaloacetate => CO2 + Pyruvate  (cytosol)
   Genes: WP_025239951.1 or (WP_025241192.1 and WP_025241193.1 and WP_025241194.1)

10. Alcohol dehydrogenase  reverse rxn  acetaldehyde   ethanol (ALCD2ir), EC 1.1.1.71
   Acetaldehyde + H+ + NADH => Ethanol + NAD+  (cytosol)
   Genes: WP_025241971.1 or WP_025243572.1

11. Alcohol dehydrogenase (ethanol) (ALCD2x), EC 1.1.1.71
   Ethanol + NAD+ <=> Acetaldehyde + H+ + NADH  (cytosol)
   Genes: WP_025240943.1 or WP_025241971.1 or WP_025243572.1